Cardiolipin Biosynthesis CL(20:4(5Z,8Z,11Z,14Z)/22:6(4Z,7Z,10Z,13Z,16Z,19Z)/22:5(7Z,10Z,13Z,16Z,19Z)/18:1(9Z)) (SMP0287318)

Organism: Homo sapiens
Category: Metabolite Pathway / Metabolic

Description
Cardiolipin (CL) is an important component of the inner mitochondrial membrane where it constitutes about 20% of the total lipid composition. It is essential for the optimal function of numerous enzymes that are involved in mitochondrial energy metabolism (Wikipedia). Cardiolipin biosynthesis occurs mainly in the mitochondria, but there also exists an alternative synthesis route for CDP-diacylglycerol that takes place in the endoplasmic reticulum. This second route may supplement this pathway. All membrane-localized enzymes are coloured dark green in the image. First, dihydroxyacetone phosphate (or glycerone phosphate) from glycolysis is used by the cytosolic enzyme glycerol-3-phosphate dehydrogenase [NAD(+)] to synthesize sn-glycerol 3-phosphate. Second, the mitochondrial outer membrane enzyme glycerol-3-phosphate acyltransferase esterifies an acyl-group to the sn-1 position of sn-glycerol 3-phosphate to form 1-acyl-sn-glycerol 3-phosphate (lysophosphatidic acid or LPA). Third, the enzyme 1-acyl-sn-glycerol-3-phosphate acyltransferase converts LPA into phosphatidic acid (PA or 1,2-diacyl-sn-glycerol 3-phosphate) by esterifying an acyl-group to the sn-2 position of the glycerol backbone. PA is then transferred to the inner mitochondrial membrane to continue cardiolipin synthesis. Fourth, magnesium-dependent phosphatidate cytidylyltransferase catalyzes the conversion of PA into CDP-diacylglycerol. Fifth, CDP-diacylglycerol--glycerol-3-phosphate 3-phosphatidyltransferase synthesizes phosphatidylglycerophosphate (PGP). Sixth, phosphatidylglycerophosphatase and protein-tyrosine phosphatase dephosphorylates PGP to form phosphatidylglycerol (PG). Last, cardiolipin synthase catalyzes the synthesis of cardiolipin by transferring a phosphatidyl group from a second CDP-diacylglycerol to PG. It requires a divalent metal cation cofactor.

Proteins
Glycerol-3-phosphate dehydrogenase [NAD(+)], cytoplasmic (GPD1, P21695); 1-Acyl-sn-glycerol-3-phosphate acyltransferase epsilon (AGPAT5, Q9NUQ2); Phosphatidate cytidylyltransferase 2 (CDS2, O95674); CDP-diacylglycerol--glycerol-3-phosphate 3-phosphatidyltransferase, mitochondrial (PGS1, Q32NB8); Phosphatidylglycerophosphatase and protein-tyrosine phosphatase 1 (PTPMT1, Q8WUK0); Cardiolipin synthase (CRLS1, Q9UJA2); Glycerol-3-phosphate acyltransferase

Genes in the diagram
GPAM

Metabolites
Arachidonyl-CoA; CDP-DG(20:4(5Z,8Z,11Z,14Z)/22:6(4Z,7Z,10Z,13Z,16Z,19Z)); CDP-DG(22:5(7Z,10Z,13Z,16Z,19Z)/18:1(9Z)); Coenzyme A; Cytidine monophosphate; Cytidine triphosphate; Dihydroxyacetone phosphate; Docosahexaenoyl-CoA; Glycerol 3-phosphate; Hydrogen Ion; LysoPA(20:4(5Z,8Z,11Z,14Z)/0:0); NAD; NADH; PA(20:4(5Z,8Z,11Z,14Z)/22:6(4Z,7Z,10Z,13Z,16Z,19Z)); PG(16:0/16:0); PGP(20:4(5Z,8Z,11Z,14Z)/22:6(4Z,7Z,10Z,13Z,16Z,19Z)); Phosphate; Pyrophosphate; Water

Reactions among these elements
1. Dihydroxyacetone phosphate + NADH => Glycerol 3-phosphate + NAD; enzyme: Glycerol-3-phosphate dehydrogenase [NAD(+)], cytoplasmic (GPD1)
2. Arachidonyl-CoA + Glycerol 3-phosphate => Coenzyme A + LysoPA(20:4(5Z,8Z,11Z,14Z)/0:0); enzyme: Glycerol-3-phosphate acyltransferase (GPAM)
3. LysoPA(20:4(5Z,8Z,11Z,14Z)/0:0) + Docosahexaenoyl-CoA => PA(20:4(5Z,8Z,11Z,14Z)/22:6(4Z,7Z,10Z,13Z,16Z,19Z)) + Coenzyme A; enzyme: 1-Acyl-sn-glycerol-3-phosphate acyltransferase epsilon (AGPAT5)
4. Cytidine triphosphate + PA(20:4(5Z,8Z,11Z,14Z)/22:6(4Z,7Z,10Z,13Z,16Z,19Z)) => Pyrophosphate + CDP-DG(20:4(5Z,8Z,11Z,14Z)/22:6(4Z,7Z,10Z,13Z,16Z,19Z)); enzyme: Phosphatidate cytidylyltransferase 2 (CDS2)
5. CDP-DG(20:4(5Z,8Z,11Z,14Z)/22:6(4Z,7Z,10Z,13Z,16Z,19Z)) + Glycerol 3-phosphate => PGP(20:4(5Z,8Z,11Z,14Z)/22:6(4Z,7Z,10Z,13Z,16Z,19Z)) + Cytidine monophosphate; enzyme: CDP-diacylglycerol--glycerol-3-phosphate 3-phosphatidyltransferase, mitochondrial (PGS1)

References
PMID 16678169, PMID 21173190, PMID 22409430, PMID 18238778, PMID 24549054, PMID 7772607, PMID 14702039, PMID 17974005